One subsystem of Generated by homology with MetaCyc database (JunGeng/Microbiota-D3), a genome-scale metabolic model of Coprobacillus cateniformis: 7 reactions and 7 genes.

1. GTP cyclohydrolase II, EC 3.5.4.25
   GTP + 3 H2O -> 2,5-diamino-6-(5-phospho-D-ribosylamino)pyrimidin-4(3H)-one + formate + diphosphate + 2 H+  (system)
   Genes: HMPREF0273_RS0106725
   Rhea 23705; KEGG R00425

2. 3,4-dihydroxy-2-butanone-4-phosphate synthase;3,4-dihydroxy-2-butanone 4-phosphate synthase;3,4 dihydroxy-2-butanone-4-phosphate synthase, EC 4.1.99.12
   D-ribulose 5-phosphate -> 1-deoxy-L-glycero-tetrulose 4-phosphate + formate + H+  (system)
   Genes: HMPREF0273_RS0106725
   Rhea 18458; KEGG R07281

3. 6,7-dimethyl-8-ribityllumazine synthase, EC 2.5.1.78
   5-amino-6-(D-ribitylamino)uracil + 1-deoxy-L-glycero-tetrulose 4-phosphate -> 6,7-dimethyl-8-(1-D-ribityl)lumazine + H+ + phosphate + 2 H2O  (system)
   Genes: ribH
   Rhea 26152; KEGG R04457

4. riboflavine synthetase;riboflavin synthase;riboflaving synthase, EC 2.5.1.9
   2 6,7-dimethyl-8-(1-D-ribityl)lumazine + H+ -> 5-amino-6-(D-ribitylamino)uracil + riboflavin  (system)
   Genes: ribE
   Rhea 20773; KEGG R00066

5. riboflavin kinase, EC 2.7.1.26
   ATP + riboflavin -> ADP + FMN + H+  (system)
   Genes: HMPREF0273_RS0100425
   Rhea 14358; KEGG R00549

6. FAD synthetase;FMN adenylyltransferase, EC 2.7.7.2
   ATP + FMN + H+ -> FAD + diphosphate  (system)
   Genes: HMPREF0273_RS0100425
   Rhea 17238; KEGG R00161

7. 5-amino-6-(5-phospho-D-ribitylamino)uracil phosphatase, EC 3.1.3.104
   5-amino-6-(5-phospho-D-ribitylamino)uracil + H2O -> 5-amino-6-(D-ribitylamino)uracil + phosphate  (system)
   Genes: HMPREF0273_RS0117625 or HMPREF0273_RS0108795 or HMPREF0273_RS0108790
   Rhea 25198; KEGG R07280

Genes: HMPREF0273_RS0106725, HMPREF0273_RS0100425, HMPREF0273_RS0117625, HMPREF0273_RS0108795, HMPREF0273_RS0108790, ribE, ribH

Subsystem: flavin biosynthesis III (fungi)